KBase model GCF_000747525.1: One carbon pool by folate
Organism: Sphingobacterium sp. ML3W
7 reactions and 7 genes.
The model file names no subsystems; reactions are grouped by the subsystem or pathway that their identifiers have in BiGG, VMH, KEGG or MetaCyc, so a group may be only a fragment of its pathway.

reaction | equation | compartment | EC | gene rule | PMID
5-methyltetrahydrofolate:NADP+ oxidoreductase | NADP + 5-Methyltetrahydrofolate ⇌ NADPH + H+ + 5-10-Methylenetetrahydrofolate | cytosol | 1.5.1.20 | KO02_RS19985 | -
5,10-methylenetetrahydrofolate:NADP+ oxidoreductase | NADP + 5-10-Methylenetetrahydrofolate ⇌ NADPH + 5-10-Methenyltetrahydrofolate | cytosol | 1.5.1.5 | KO02_RS06830 | -
5,10-Methenyltetrahydrofolate 5-hydrolase(decyclizing) | H2O + 5-10-Methenyltetrahydrofolate ⇌ H+ + 10-Formyltetrahydrofolate | cytosol | 3.5.4.9 | KO02_RS06830 | -
5-methyltetrahydrofolate:NAD+ oxidoreductase | NAD + 5-Methyltetrahydrofolate ⇌ NADH + H+ + 5-10-Methylenetetrahydrofolate | cytosol | 1.5.1.20 | KO02_RS19985 | -
5-Formyltetrahydrofolate cyclo-ligase (ADP-forming) | ATP + 5-Formyltetrahydrofolate → ADP + Phosphate + 5-10-Methenyltetrahydrofolate | cytosol | 6.3.3.2 | KO02_RS01730 | -
5,6,7,8-Tetrahydrofolate:NADP+ oxidoreductase | NADP + Tetrahydrofolate ⇌ NADPH + H+ + Dihydrofolate | cytosol | 1.5.1.3 | KO02_RS06550 or (KO02_RS06575 and KO02_RS04540 and KO02_RS12125) | -
Dihydrofolate:NADP+ oxidoreductase | NADP + Dihydrofolate ⇌ NADPH + H+ + Folate | cytosol | 1.5.1.3 | KO02_RS06550 or (KO02_RS06575 and KO02_RS04540 and KO02_RS12125) | -

Genes: KO02_RS19985, KO02_RS06830, KO02_RS01730, KO02_RS06550, KO02_RS06575, KO02_RS04540, KO02_RS12125